Brevinema_sp_NWS_MAG_00002_testmultiplegenomes (TheMEMOLab/SalmonMicrobialGenomeAtlas_SMGA): genome-scale metabolic model of an organism or community that the file does not name
File Brevinema_sp_NWS_MAG_00002_testmultiplegenomes.mat in the GitHub repository TheMEMOLab/SalmonMicrobialGenomeAtlas_SMGA.
Created by DEMETER, Molecular Systems Physiology group

The model has 729 reactions, 721 metabolites and 285 genes. Metabolites by compartment: cytosol 618, extracellular space 103.

Subsystems (reactions, genes):
- Exchange/demand reaction: 109, 86
- Transport, extracellular: 105, 40
- Fatty acid synthesis: 90, 7
- Glycerophospholipid metabolism: 56, 7
- Nucleotide interconversion: 45, 19
- Lipopolysaccharide biosynthesis: 30, 2
- Glycolysis/gluconeogenesis: 27, 13
- Pyrimidine synthesis: 22, 12
- Cell wall biosynthesis: 18, 12
- Peptide metabolism: 18, 2
- Ubiquinone and other terpenoid-quinone biosynthesis: 15, 0
- Terpenoid backbone biosynthesis: 14, 6
- Folate metabolism: 11, 6
- NAD metabolism: 11, 7
- Pyruvate metabolism: 9, 7
- Pentose phosphate pathway: 9, 9
- Starch and sucrose metabolism: 8, 3
- Pyrimidine catabolism: 8, 4
- Purine catabolism: 8, 5
- Vitamin B12 metabolism: 7, 1
- Fructose and mannose metabolism: 7, 7
- Pentose and glucuronate interconversions: 6, 4
- Aminosugar metabolism: 6, 8
- CoA synthesis: 6, 2
- Methionine and cysteine metabolism: 6, 7
- Reactions with no subsystem: 6, 2
- Thiamine metabolism: 5, 3
- Alanine and aspartate metabolism: 4, 5
- Cholesterol metabolism: 4, 2
- Citric acid cycle: 4, 2
- Vitamin B6 metabolism: 4, 2
- Beta-alanine metabolism: 3, 1
- Fatty acid oxidation: 3, 3
- Nucleotide salvage pathway: 3, 2
- Purine synthesis: 3, 2
- Glutamate metabolism: 3, 5
- Arginine and proline metabolism: 3, 3
- Vitamin B2 metabolism: 3, 3
- Propanoate metabolism: 2, 2
- Urea cycle: 2, 1
- Glutathione metabolism: 2, 2
- Lysine metabolism: 2, 1
- Nucleotide sugar metabolism: 2, 0
- Galactose metabolism: 2, 2
- Glycine, serine, alanine, and threonine metabolism: 2, 2
- ROS detoxification: 2, 2
- Sulfur metabolism: 2, 1
- Methane metabolism: 1, 1
- Glyoxylate and dicarboxylate metabolism: 1, 1
- Miscellaneous: 1, 0
- Inorganic ion metabolism: 1, 1
- Histidine metabolism: 1, 1
- Squalene and cholesterol synthesis: 1, 1
- Phenylalanine metabolism: 1, 1
- Oxidative phosphorylation: 1, 0
- Carbon fixation in photosynthetic organisms: 1, 0
- Selenoamino acid metabolism: 1, 1
- Tyrosine metabolism: 1, 1
- Unassigned: 1, 1